adenine and adenosine salvage I in Stanieria cyanosphaera
Subsystem of Stanieria-Cyanosphaera (paromita98/RECONSTRUCTION-OF-GENOME-SCALE-METABOLIC-MODEL), a genome-scale metabolic model of Stanieria cyanosphaera. It holds 15 reactions.

1. Adenosine:phosphate alpha-D-ribosyltransferase, EC 2.4.2.1
   Phosphate + Adenosine <=> Adenine + Ribose 1-phosphate  (cytosol)
   KEGG R01561; MetaNetX MNXR103343

2. AMP:diphosphate phospho-D-ribosyltransferase, EC 2.4.2.7
   PRPP + Adenine => PPi + H+ + AMP  (cytosol)
   KEGG R00190; MetaNetX MNXR95482

3. Deoxyadenosine:orthophosphate ribosyltransferase, EC 2.4.2.1
   Phosphate + Deoxyadenosine <=> Adenine + deoxyribose-1-phosphate  (cytosol)
   KEGG R02557; MetaNetX MNXR103344

4. Deoxyguanosine:orthophosphate ribosyltransferase, EC 2.4.2.1
   Phosphate + Deoxyguanosine <=> Guanine + deoxyribose-1-phosphate  (cytosol)
   KEGG R01969; MetaNetX MNXR103346

5. GMP:diphosphate 5-phospho-alpha-D-ribosyltransferase, EC 2.4.2.7
   PRPP + Guanine => PPi + H+ + GMP  (cytosol)
   KEGG R01229; MetaNetX MNXR100409

6. guanosine:phosphate alpha-D-ribosyltransferase, EC 2.4.2.1
   Phosphate + Guanosine <=> Ribose 1-phosphate + Guanine  (cytosol)
   KEGG R02147; MetaNetX MNXR103345

7. inosine:phosphate alpha-D-ribosyltransferase, EC 2.4.2.1
   Phosphate + Inosine <=> Ribose 1-phosphate + HYXN  (cytosol)
   KEGG R01863; MetaNetX MNXR103347

8. Deoxyinosine:orthophosphate ribosyltransferase, EC 2.4.2.1
   Phosphate + Deoxyinosine <=> HYXN + deoxyribose-1-phosphate  (cytosol)
   KEGG R02748; MetaNetX MNXR103348

9. deoxyuridine:orthophosphate 2-deoxy-D-ribosyltransferase, EC 2.4.2.1
   Phosphate + Deoxyuridine <=> Uracil + deoxyribose-1-phosphate  (cytosol)
   KEGG R02484; MetaNetX MNXR97818

10. purine-nucleoside:phosphate ribosyltransferase, EC 2.4.2.1
   Phosphate + Nebularine <=> Ribose 1-phosphate + Purine  (cytosol)
   KEGG R08368; MetaNetX MNXR103350

11. N-Ribosylnicotinamide:orthophosphate ribosyltransferase, EC 2.4.2.1
   Phosphate + N-Ribosylnicotinamide => H+ + Ribose 1-phosphate + Nicotinamide  (cytosol)
   KEGG R02294; MetaNetX MNXR103048

12. Nicotinate D-ribonucleoside:orthophosphate ribosyltransferase, EC 2.4.2.1
   Phosphate + Nicotinate D-ribonucleoside => H+ + Ribose 1-phosphate + Niacin  (cytosol)
   KEGG R02295; MetaNetX MNXR102011

13. Xanthosine:orthophosphate ribosyltransferase, EC 2.4.2.1
   Phosphate + Xanthosine => Ribose 1-phosphate + XAN  (cytosol)
   KEGG R02297; MetaNetX MNXR103349

14. 1-(5'-Phosphoribosyl)-5-amino-4-imidazolecarboxamide:pyrophosphate phosphoribosyltransferase, EC 2.4.2.7
   PRPP + 5-Amino-4-imidazolecarboxyamide => PPi + H+ + AICAR  (cytosol)
   KEGG R04378; MetaNetX MNXR95483

15. adenine phosphoribosyltransferase, EC 2.4.2.7
   PPi + H+ + AICAR <=> PRPP + C04051  (cytosol)
   KEGG R04378; MetaNetX MNXR95483